Methionine and cysteine metabolism in Listeria monocytogenes serotype 7
Subsystem of Listeria_monocytogenes_serotype_7_SLCC_2482 (opencobra/cobratoolbox), a genome-scale metabolic model of Listeria monocytogenes serotype 7. It holds 19 reactions and 15 genes.

1. Methyltransferase (5MTHCYST)
   H+ + S-Adenosyl-L-homocysteine + 5 Methyltetrahydropteroyltri L glutamate ⇌ S-Adenosyl-L-methionine + Tetrahydropteroyltri L glutamate  (cytosol)
   Genes: 863767.5.peg.1748

2. S-adenosylhomocysteine nucleosidase reversible (AHCYSNS_r), EC 3.2.2.9
   H2O + S-Adenosyl-L-homocysteine ⇌ Adenine + S-Ribosyl-L-homocysteine  (cytosol)
   Genes: 863767.5.peg.1554 and 863767.5.peg.1554

3. S-ribosylhomocysteine cleavage enzyme (RHCCE), EC 4.4.1.21
   S-Ribosyl-L-homocysteine → L-homocysteine + 4,5-dihydroxy-2,3-pentanedione  (cytosol)
   Genes: 863767.5.peg.1344

4. O-Acetyl-L-homoserine acetate-lyase (AHSERL3)
   O-Acetyl-L-homoserine + Reduced thioredoxin + thiosulfate(2-) ⇌ H+ + acetate + L-homocysteine + Oxidized thioredoxin + Sulfite  (cytosol)
   Genes: 863767.5.peg.1747 or 863767.5.peg.602

5. cysteine synthase (Thiosulfate) (CYSS3r)
   Reduced thioredoxin + thiosulfate(2-) + O-Acetyl-L-serine ⇌ H+ + acetate + Oxidized thioredoxin + Sulfite + L-cysteine  (cytosol)
   Genes: 863767.5.peg.225

6. Cysteine Desulfhydrase (CYSDS), EC 4.4.1.1, 4.4.1.28, 4.4.1.8
   H2O + L-cysteine → pyruvate + Ammonium + Hydrogen sulfide  (cytosol)
   Genes: 863767.5.peg.1746

7. O-acetylhomoserine (thiol)-lyase (AHSERL2), EC 2.5.1.49
   O-Acetyl-L-homoserine + Hydrogen sulfide → H+ + acetate + L-homocysteine  (cytosol)
   Genes: 863767.5.peg.1747 or 863767.5.peg.602

8. 5 methyltetrahydropteroyltriglutamate homocysteine S methyltransferase (MTHPTGHM)
   5 Methyltetrahydropteroyltri L glutamate + L-homocysteine → Tetrahydropteroyltri L glutamate + L-methionine  (cytosol)
   Genes: 863767.5.peg.1748 or 863767.5.peg.891

9. methionine adenosyltransferase (METAT), EC 2.5.1.6
   H2O + ATP + L-methionine → phosphate + S-Adenosyl-L-methionine + Diphosphate  (cytosol)
   Genes: 863767.5.peg.1730

10. cysteine synthase (CYSS), EC 2.5.1.47, 2.5.1.65
   Hydrogen sulfide + O-Acetyl-L-serine → H+ + acetate + L-cysteine  (cytosol)
   Genes: 863767.5.peg.225

11. O-Acetyl-L-homoserine succinate-lyase (adding cysteine) (METB1), EC 2.5.1.48
   O-Acetyl-L-homoserine + L-cysteine → H+ + acetate + L-cystathionine  (cytosol)
   Genes: 863767.5.peg.1747

12. cystathionine b-lyase (CYSTL), EC 4.4.1.8
   H2O + L-cystathionine → pyruvate + Ammonium + L-homocysteine  (cytosol)
   Genes: 863767.5.peg.1746

13. O-succinylhomoserine lyase reversible (SHSL1r)
   L-cysteine + O-Succinyl-L-homoserine ⇌ H+ + Succinate + L-cystathionine  (cytosol)
   Genes: 863767.5.peg.1747

14. O-succinylhomoserine lyase (elimination), reversible (SHSL4r), EC 2.5.1.48, 4.2.99.9, 4.3.1
   H2O + O-Succinyl-L-homoserine ⇌ H+ + 2-Oxobutanoate + Ammonium + Succinate  (cytosol)
   Genes: 863767.5.peg.1747

15. O-succinylhomoserine lyase (H2S), irreversible (SHSL2), EC 2.5.1.-, 2.5.1.48
   Hydrogen sulfide + O-Succinyl-L-homoserine → H+ + L-homocysteine + Succinate  (cytosol)
   Genes: 863767.5.peg.1747

16. homoserine O-trans-acetylase (HSERTA), EC 2.3.1.31
   Acetyl-CoA + L-homoserine ⇌ CoA + O-Acetyl-L-homoserine  (cytosol)
   Genes: 863767.5.peg.601

17. Serine acetyltransferase (EC 2.3.1.30) (SERATi)
   Acetyl-CoA + L-serine → CoA + O-Acetyl-L-serine  (cytosol)
   Genes: 863767.5.peg.1065 or 863767.5.peg.240

18. 2-keto-4-methylthiobutyrate transamination (UNK3), EC 2.6.1.5, 2.6.1.57
   L-glutamate(1-) + 2-keto-4-methylthiobutyrate → 2-Oxoglutarate + L-methionine  (cytosol)
   Genes: 863767.5.peg.293

19. L-serine ammonia-lyase Glycine, serine and threonine metabolism EC:4.3.1.17 (r0060)
   L-serine → pyruvate + Ammonium  (cytosol)
   Genes: 863767.5.peg.1878 and 863767.5.peg.1879